Nucleotide Metabolism in an organism or community that the file does not name
Subsystem of GCF_040093915.1 (pascalaldo/bigg_models_data), a genome-scale metabolic model of an organism or community that the file does not name. It holds 43 reactions and 14 genes.
The model file names no subsystems; reactions are grouped by the subsystem or pathway that their identifiers have in BiGG, VMH, KEGG or MetaCyc, so a group may be only a fragment of its pathway.

reaction | equation | compartment | EC | gene rule | PMID
ADK2: Adenylate kinase (Inorganic triphosphate) | AMP + Inorganic triphosphate <-> ADP + Diphosphate | cytosol | 2.7.4.3 | CLOINNGCF_040093915_18210 | -
ADK2_1: Adenylate kinase (Inorganic triphosphate) | AMP + Inorganic triphosphate <-> ADP + Diphosphate | cytosol | - | CLOINNGCF_040093915_18210 | -
AIRC4: NCAIR synthetase and NCAIR mutase | 5-amino-1-(5-phospho-D-ribosyl)imidazole + ATP + Bicarbonate -> 5-amino-1-(5-phospho-D-ribosyl)imidazole-4-carboxylate + ADP + H+ + Phosphate | cytosol | - | CLOINNGCF_040093915_15800 | -
CDDTPP: DTTP cytidine 5'-phosphotransferase | Cytidine + DTTP <-> CMP + DTDP + H+ | cytosol | - | CLOINNGCF_040093915_07425 | -
NADKd: NAD kinase dTTP | DTTP + NAD+ <-> DTDP + NADP+ + H+ | cytosol | - | CLOINNGCF_040093915_15585 | -
CMPDAi: CMP deaminase | CMP + H2O + H+ -> Ammonium + UMP | cytosol | 3.5.4.12 | CLOINNGCF_040093915_01995 | -
CTPS1: CTP synthase  NH3 | ATP + Ammonium + UTP -> ADP + CTP + 2 H+ + Phosphate | cytosol | 6.3.4.2 | CLOINNGCF_040093915_03530 | -
CYTDK1_1: Cytidine kinase (ATP) | ATP + Cytidine -> ADP + CMP + H+ | cytosol | - | CLOINNGCF_040093915_07425 | -
CYTDK2_1: Cytidine kinase (GTP) | Cytidine + GTP -> CMP + GDP + H+ | cytosol | - | CLOINNGCF_040093915_07425 | -
CYTK11_1: Cytidylate kinase (dCMP,dGTP) | Cytidine + DGTP <-> CMP + DGDP + H+ | cytosol | - | CLOINNGCF_040093915_07425 | -
DACTPP: DATP cytidine 5'-phosphotransferase | Cytidine + DATP -> CMP + DADP + H+ | cytosol | - | CLOINNGCF_040093915_07425 | -
DAUPP: DATP uridine 5'-phosphotransferase | DATP + Uridine -> DADP + UMP + H+ | cytosol | - | CLOINNGCF_040093915_07425 | -
DCPP: DCTP cytidine 5'-phosphotransferase | Cytidine + DCTP -> CMP + DCDP + H+ | cytosol | - | CLOINNGCF_040093915_07425 | -
DGUPP: DGTP uridine 5'-phosphotransferase | DGTP + Uridine -> DGDP + UMP + H+ | cytosol | - | CLOINNGCF_040093915_07425 | -
DHORD6: Dihydoorotic acid dehydrogenase NAD | (S)-Dihydroorotate + NAD+ -> H+ + NADH + Orotate | cytosol | - | CLOINNGCF_040093915_11385 and CLOINNGCF_040093915_11390 | -
DRBK_1: Deoxyribokinase | ATP + Deoxyribose -> 2-Deoxy-D-ribose 5-phosphate + ADP + H+ | cytosol | - | CLOINNGCF_040093915_19385 | -
DTUPP: DTTP uridine 5'-phosphotransferase | DTTP + Uridine -> DTDP + UMP + H+ | cytosol | - | CLOINNGCF_040093915_07425 | -
DUCYTP: DUTP cytidine 5'-phosphotransferase | Cytidine + DUTP -> CMP + DUDP + H+ | cytosol | - | CLOINNGCF_040093915_07425 | -
DURIPP_1: Deoxyuridine phosphorylase | Deoxyuridine + Phosphate <-> 2-Deoxy-D-ribose 1-phosphate + Uracil | cytosol | - | CLOINNGCF_040093915_08630 or CLOINNGCF_040093915_17150 | -
PUNP2_1: Purine-nucleoside phosphorylase (Deoxyadenosine) | Deoxyadenosine + Phosphate <-> 2-Deoxy-D-ribose 1-phosphate + Adenine | cytosol | - | CLOINNGCF_040093915_17150 | -
PUNP4_1: Purine-nucleoside phosphorylase (Deoxyguanosine) | Deoxyguanosine + Phosphate <-> 2-Deoxy-D-ribose 1-phosphate + Guanine | cytosol | - | CLOINNGCF_040093915_17150 | -
PUNP6_1: Purine-nucleoside phosphorylase (Deoxyinosine) | Deoxyinosine + Phosphate <-> 2-Deoxy-D-ribose 1-phosphate + Hypoxanthine | cytosol | - | CLOINNGCF_040093915_17150 | -
PUNP5_1: Purine-nucleoside phosphorylase (Inosine) | Inosine + Phosphate <-> Hypoxanthine + Alpha-D-Ribose 1-phosphate | cytosol | - | CLOINNGCF_040093915_17150 | -
PUNP1_1: Purine-nucleoside phosphorylase (Adenosine) | Adenosine + Phosphate <-> Adenine + Alpha-D-Ribose 1-phosphate | cytosol | - | CLOINNGCF_040093915_17150 | -
PUNP7_1: Purine-nucleoside phosphorylase (Xanthosine) | Phosphate + Xanthosine <-> Alpha-D-Ribose 1-phosphate + Xanthine | cytosol | - | CLOINNGCF_040093915_17150 | -
PYNP1_1: Pyrimidine-nucleoside phosphorylase (cytosine) | Cytidine + Phosphate <-> Cytosine + Alpha-D-Ribose 1-phosphate | cytosol | - | CLOINNGCF_040093915_08630 | -
DUUPP: DUTP uridine 5'-phosphotransferase | DUTP + Uridine -> DUDP + UMP + H+ | cytosol | - | CLOINNGCF_040093915_07425 | -
MCSNAH: 5-Methylcytosine aminohydrolase | 5-Methylcytosine + H2O + H+ -> Ammonium + Thymine | cytosol | 3.5.4.1 | CLOINNGCF_040093915_15555 | -
NTPP10_1: Nucleoside triphosphate pyrophosphorylase (ditp) | DITP(4-) + H2O -> DIMP C10H12N4O7P + Diphosphate + H+ | cytosol | - | CLOINNGCF_040093915_09680 | -
NTPP11_1: Nucleoside triphosphate pyrophosphorylase (xtp) | H2O + XTP -> Diphosphate + Xanthosine 5'-phosphate + H+ | cytosol | - | CLOINNGCF_040093915_09680 | -
NTPP1_1: Nucleoside triphosphate pyrophosphorylase (dgtp) | DGTP + H2O -> DGMP + Diphosphate + H+ | cytosol | - | CLOINNGCF_040093915_09680 | -
NTPP2_1: Nucleoside triphosphate pyrophosphorylase (gtp) | GTP + H2O -> GMP + Diphosphate + H+ | cytosol | - | CLOINNGCF_040093915_09680 | -
NTPP8_1: Nucleoside triphosphate pyrophosphorylase (utp) | H2O + UTP -> Diphosphate + UMP + H+ | cytosol | - | CLOINNGCF_040093915_09680 | -
NTPP9_1: Nucleoside triphosphate pyrophosphorylase (itp) | H2O + ITP -> IMP + Diphosphate + H+ | cytosol | - | CLOINNGCF_040093915_09680 | -
PUNP3_1: Purine-nucleoside phosphorylase (Guanosine) | Guanosine + Phosphate -> Guanine + Alpha-D-Ribose 1-phosphate | cytosol | - | CLOINNGCF_040093915_17150 | -
PYNP2r_1: Pyrimidine-nucleoside phosphorylase (uracil) | Phosphate + Uridine -> Alpha-D-Ribose 1-phosphate + Uracil | cytosol | - | CLOINNGCF_040093915_08630 | -
UCPP: UTP cytidine 5'-phosphotransferase | Cytidine + UTP -> CMP + UDP + H+ | cytosol | - | CLOINNGCF_040093915_07425 | -
UDCTPP: DCTP uridine 5'-phosphotransferase | DCTP + Uridine -> DCDP + UMP + H+ | cytosol | - | CLOINNGCF_040093915_07425 | -
UDUPP: UTP uridine 5'-phosphotransferase | Uridine + UTP -> UDP + UMP + H+ | cytosol | - | CLOINNGCF_040093915_07425 | -
URIK1_1: Uridine kinase (ATP:Uridine) | ATP + Uridine -> ADP + UMP + H+ | cytosol | - | CLOINNGCF_040093915_07425 | -
URIK2_1: Uridine kinase (GTP:Uridine) | GTP + Uridine -> GDP + UMP + H+ | cytosol | - | CLOINNGCF_040093915_07425 | -
URIK3_1: Uridine kinase (ITP:Uridine) | ITP + Uridine -> IDP + UMP + H+ | cytosol | - | CLOINNGCF_040093915_07425 | -
UUPP: ITP cytidine 5'-phosphotransferase | Cytidine + ITP -> CMP + IDP + H+ | cytosol | - | CLOINNGCF_040093915_03620 | -

Genes: CLOINNGCF_040093915_18210, CLOINNGCF_040093915_15800, CLOINNGCF_040093915_07425, CLOINNGCF_040093915_01995, CLOINNGCF_040093915_03530, CLOINNGCF_040093915_11385, CLOINNGCF_040093915_11390, CLOINNGCF_040093915_19385, CLOINNGCF_040093915_08630, CLOINNGCF_040093915_17150, CLOINNGCF_040093915_15555, CLOINNGCF_040093915_15585, CLOINNGCF_040093915_09680, CLOINNGCF_040093915_03620